KBase model GCF_001677275.1: Pentose phosphate pathway
Organism: Vibrio breoganii
17 reactions and 19 genes.
The model file names no subsystems; reactions are grouped by the subsystem or pathway that their identifiers have in BiGG, VMH, KEGG or MetaCyc, so a group may be only a fragment of its pathway.

1. ATP:D-ribose 5-phosphotransferase, EC 2.7.1.15
   ATP + D-Ribose <=> ADP + H+ + ribose-5-phosphate  (cytosol)
   Genes: A6E01_RS18620
   KEGG R01051

2. D-ribose-5-phosphate aldose-ketose-isomerase, EC 5.3.1.6
   ribose-5-phosphate <=> D-Ribulose5-phosphate  (cytosol)
   Genes: A6E01_RS10990 or A6E01_RS09005
   KEGG R01056

3. D-Ribulose-5-phosphate 3-epimerase, EC 5.1.3.1
   D-Ribulose5-phosphate <=> D-Xylulose5-phosphate  (cytosol)
   Genes: A6E01_RS01110
   KEGG R01529

4. Sedoheptulose-7-phosphate:D-glyceraldehyde-3-phosphate glycolaldehyde transferase, EC 2.2.1.1
   Glyceraldehyde3-phosphate + Sedoheptulose7-phosphate <=> ribose-5-phosphate + D-Xylulose5-phosphate  (cytosol)
   Genes: A6E01_RS11025 and A6E01_RS11290
   KEGG R01641

5. ATP:D-ribose-5-phosphate diphosphotransferase, EC 2.7.6.1
   ATP + ribose-5-phosphate <=> AMP + H+ + PRPP  (cytosol)
   Genes: A6E01_RS03455
   KEGG R01049

6. D-Ribose 1,5-phosphomutase, EC 5.4.2.2, 5.4.2.7
   Ribose 1-phosphate <=> ribose-5-phosphate  (cytosol)
   Genes: A6E01_RS02815
   KEGG R01057

7. ATP:2-dehydro-3-deoxy-D-gluconate 6-phosphotransferase, EC 2.7.1.178, 2.7.1.45
   ATP + 2-keto-3-deoxygluconate <=> ADP + H+ + 2-Keto-3-deoxy-6-phosphogluconate  (cytosol)
   Genes: A6E01_RS15010
   KEGG R01541

8. 2-dehydro-3-deoxy-D-gluconate-6-phosphate D-glyceraldehyde-3-phosphate-lyase, EC 4.1.2.-, 4.1.2.14
   2-Keto-3-deoxy-6-phosphogluconate <=> Pyruvate + Glyceraldehyde3-phosphate  (cytosol)
   Genes: A6E01_RS15005 and A6E01_RS01780
   KEGG R05605

9. sedoheptulose-7-phosphate:D-glyceraldehyde-3-phosphate glyceronetransferase, EC 2.2.1.2
   Glyceraldehyde3-phosphate + Sedoheptulose7-phosphate <=> D-fructose-6-phosphate + D-Erythrose4-phosphate  (cytosol)
   Genes: A6E01_RS11285 and A6E01_RS14595
   KEGG R08575

10. 2-deoxy-D-ribose-5-phosphate acetaldehyde-lyase (D-glyceraldehyde-3-phosphate-forming), EC 4.1.2.4
   deoxyribose-5-phosphate <=> Acetaldehyde + Glyceraldehyde3-phosphate  (cytosol)
   Genes: A6E01_RS02805
   KEGG R01066

11. 2-Deoxy-D-ribose 1-phosphate 1,5-phosphomutase, EC 5.4.2.7
   deoxyribose-1-phosphate <=> deoxyribose-5-phosphate  (cytosol)
   Genes: A6E01_RS02815
   KEGG R02749

12. Deoxyribokinase, EC 2.7.1.15
   ADP + H+ + deoxyribose-5-phosphate <=> ATP + Thyminose  (cytosol)
   Genes: A6E01_RS18620
   KEGG R02750

13. ATP:D-Gluconate 6-phosphotransferase, EC 2.7.1.12
   ATP + GLCN <=> ADP + H+ + 6-Phospho-D-gluconate  (cytosol)
   Genes: A6E01_RS01770
   KEGG R01737

14. 6-Phospho-D-gluconate hydro-lyase(2-dehydro-3-deoxy-6-phospho-D-gluconate-forming), EC 4.2.1.12
   6-Phospho-D-gluconate => H2O + 2-Keto-3-deoxy-6-phosphogluconate  (cytosol)
   Genes: A6E01_RS01765
   KEGG R02036

15. 6-Phospho-D-gluconate:NADP+ 2-oxidoreductase (decarboxylating), EC 1.1.1.351, 1.1.1.44
   NADP + 6-Phospho-D-gluconate => NADPH + CO2 + D-Ribulose5-phosphate  (cytosol)
   Genes: A6E01_RS16575
   KEGG R01528

16. beta-D-Glucose-6-phosphate:NADP+ 1-oxoreductase, EC 1.1.1.49
   NADP + beta-D-Glucose 6-phosphate <=> NADPH + H+ + 6-phospho-D-glucono-1-5-lactone  (cytosol)
   Genes: A6E01_RS16585
   KEGG R02736

17. 6-Phospho-D-glucono-1,5-lactone lactonohydrolase, EC 3.1.1.31
   H2O + 6-phospho-D-glucono-1-5-lactone => H+ + 6-Phospho-D-gluconate  (cytosol)
   Genes: A6E01_RS16580
   KEGG R02035